One subsystem of KBase model GCF_000738435.1, a genome-scale metabolic model of Planktomarina temperata RCA23: 10 reactions.
The model file names no subsystems; reactions are grouped by the subsystem or pathway that their identifiers have in BiGG, VMH, KEGG or MetaCyc, so a group may be only a fragment of its pathway.

1. LPS heptose kinase I (LPS core synthesis)
   ATP + heptosyl-heptosyl-kdo2-lipidA → ADP + 4 H+ + phospho-heptosyl-heptosyl-kdo2-lipidA  (cytosol)

2. heptosyltransferase III (LPS core synthesis)
   ADP-L-glycero-D-manno-heptose + phospho-heptosyl-heptosyl-kdo2-lipidA → ADP + heptosyl-phospho-heptosyl-heptosyl-kdo2-lipidA  (cytosol)

3. LPS heptose kinase II (LPS core synthesis)
   ATP + heptosyl-phospho-heptosyl-heptosyl-kdo2-lipidA → ADP + H+ + phospho-heptosyl-phospho-heptosyl-heptosyl-kdo2-lipidA  (cytosol)

4. 3-deoxy-D-manno-octulosonic acid transferase III (LPS core biosynthesis)
   CMP-KDO + phospho-heptosyl-phospho-heptosyl-heptosyl-kdo2-lipidA → CMP + H+ + kdo-phospho-heptosyl-phospho-heptosyl-heptosyl-kdo2-lipidA  (cytosol)

5. rhamnosyltransferase I (LPS core biosynthesis)
   4 H+ + dTDP-rhamnose + kdo-phospho-heptosyl-phospho-heptosyl-heptosyl-kdo2-lipidA → dTDP + inner core oligosaccharide lipid A  (cytosol)

6. glucosyltransferase I (LPS core synthesis)
   UDP-glucose + inner core oligosaccharide lipid A → UDP + 4 H+ + glucosyl-inner core oligosaccharide lipid A  (cytosol)

7. galactosyltransferase I (LPS core synthesis)
   UDP-glucose + glucosyl-inner core oligosaccharide lipid A → UDP + galactosyl-glucosyl-inner core oligosaccharide lipid A  (cytosol)

8. glucosyltransferase II (LPS core synthesis)
   UDP-glucose + galactosyl-glucosyl-inner core oligosaccharide lipid A → UDP + glucosyl-galactosyl-glucosyl-inner core oligosaccharide lipid A  (cytosol)

9. glucosyltransferase III (LPS core synthesis)
   UDP-glucose + glucosyl-galactosyl-glucosyl-inner core oligosaccharide lipid A → UDP + glucosyl-glucosyl-galactosyl-glucosyl-inner core oligosaccharide lipid A  (cytosol)

10. heptosyltransferase IV (LPS core synthesis)
   ADP-L-glycero-D-manno-heptose + glucosyl-glucosyl-galactosyl-glucosyl-inner core oligosaccharide lipid A → ADP + core oligosaccharide lipid A  (cytosol)

Subsystem: Lipopolysaccharide Biosynthesis / Recycling